One subsystem of Lactobacillus paracollinoides strain TMW 1.1995 (Tjmoutinho/Lactobacillus), a genome-scale metabolic model of Secundilactobacillus paracollinoides: 4 reactions and 5 genes.
The model file names no subsystems; reactions are grouped by the subsystem or pathway that their identifiers have in BiGG, VMH, KEGG or MetaCyc, so a group may be only a fragment of its pathway.

1. glutamate racemase, EC 5.1.1.3
   L-Glutamate <=> D-Glutamate  (cytosol)
   Genes: (240427_._21_._peg_._3098 or 240427_._21_._peg_._873) or 240427_._21_._peg_._1803

2. D-glutamate hydro-lyase (cyclizing; 5-oxo-D-proline-forming), EC 4.2.1.48
   D-Glutamate <=> H2O + 5-Oxo-D-proline  (cytosol)
   Genes: 240427_._21_._peg_._1455

3. UDP-N-acetylmuramoyl-L-alanine:D-glutamate ligase(ADP-forming), EC 6.3.2.9
   ATP + D-Glutamate + UDP-N-acetylmuramoyl-L-alanine => ADP + Phosphate + H+ + UDP-N-acetylmuramoyl-L-alanyl-D-glutamate  (cytosol)
   Genes: 240427_._21_._peg_._2416

4. UDP-N-acetylmuramate:L-alanine ligase (ADP-forming), EC 6.3.2.8
   ATP + L-Alanine + UDP-MurNAc => ADP + Phosphate + H+ + UDP-N-acetylmuramoyl-L-alanine  (cytosol)

Subsystem: D-Glutamine and D-glutamate metabolism